Inorganic Ion Transport and Metabolism in Rhodococcus equi 103S
Subsystem of KBase model GCF_000196695.1, a genome-scale metabolic model of Rhodococcus equi 103S. It holds 13 reactions and 23 genes.
The model file names no subsystems; reactions are grouped by the subsystem or pathway that their identifiers have in BiGG, VMH, KEGG or MetaCyc, so a group may be only a fragment of its pathway.

reaction | equation | compartment | EC | gene rule | PMID
rxn05625_c0: nitrite transport in via proton symport, reversible | H+ [extracellular space] + Nitrite [extracellular space] ⇌ H+ [cytosol] + Nitrite [cytosol] | several | - | REQ_RS16150 | -
rxn05516_c0: Cadmium-translocating P-type ATPase | H2O [cytosol] + ATP [cytosol] + Cd2+ [cytosol] → ADP [cytosol] + Phosphate [cytosol] + H+ [cytosol] + Cd2+ [extracellular space] | several | 3.6.3.3, 3.6.3.46, 3.A.3.-.- | REQ_RS05915 and REQ_RS18430 | -
rxn08471_c0: FMNH2-dependent monooxygenase (sulfoacetate) | O2 + FMNH2 + Sulfoacetate → H2O + Glyoxalate + FMN + H+ + Sulfite | cytosol | - | REQ_RS13970 and REQ_RS07845 and REQ_RS07840 and REQ_RS06550 | -
rxn05145_c0: phosphate-transporting ATPase | H2O [cytosol] + ATP [cytosol] + Phosphate [extracellular space] ⇌ ADP [cytosol] + 2 Phosphate [cytosol] + H+ [cytosol] | several | 3.6.3.27, 3.A.1.7.-, 7.3.2.1 | REQ_RS04225 and REQ_RS04235 and REQ_RS04220 and REQ_RS04230 | -
rxn05150_c0: zinc transport via ABC system | H2O [cytosol] + ATP [cytosol] + Zn2+ [extracellular space] → ADP [cytosol] + Phosphate [cytosol] + Zn2+ [cytosol] + H+ [cytosol] | several | 3.A.1.15.-, 7.2.2.s | REQ_RS03145 and REQ_RS11705 and REQ_RS03150 and REQ_RS03155 | -
rxn10168_c0: K(+)-importing ATPase | H2O [cytosol] + ATP [cytosol] + K+ [extracellular space] → ADP [cytosol] + Phosphate [cytosol] + H+ [cytosol] + K+ [cytosol] | several | 3.6.3.10, 3.6.3.12, 7.2.2.d | REQ_RS15225 or REQ_RS15230 or REQ_RS15220 | -
rxn05737_c0: FMN-dependent monooxygenase (taurine) | O2 + Taurine + FMNH2 → H2O + FMN + H+ + Sulfite + Aminoacetaldehyde | cytosol | 1.14.14.5 | REQ_RS07840 and REQ_RS13970 and REQ_RS07845 and REQ_RS06550 | -
rxn05153_c0: sulfate-transporting ATPase | H2O [cytosol] + ATP [cytosol] + Sulfate [extracellular space] → ADP [cytosol] + Phosphate [cytosol] + Sulfate [cytosol] + H+ [cytosol] | several | 3.6.3.25 | REQ_RS14445 and REQ_RS14450 and REQ_RS14455 and REQ_RS14470 and REQ_RS14460 | -
rxn05195_c0: ATP phosphohydrolase (ferric-ion-transporting) | H2O [cytosol] + ATP [cytosol] + fe3 [extracellular space] → ADP [cytosol] + Phosphate [cytosol] + H+ [cytosol] + fe3 [cytosol] | several | 3.6.3.30, 7.2.2.e | - | -
rxn10343_c0: Mercury (Hg+2) ABC transporter | H2O [cytosol] + ATP [cytosol] + Hg2+ [cytosol] → ADP [cytosol] + Phosphate [cytosol] + H+ [cytosol] + Hg2+ [extracellular space] | several | - | REQ_RS05915 and REQ_RS18430 | -
rxn08469_c0: FMNH2-dependent monooxygenase (ethanesulfonate) | O2 + FMNH2 + ethanesulfonate → H2O + FMN + H+ + Acetaldehyde + Sulfite | cytosol | - | REQ_RS07840 and REQ_RS13970 and REQ_RS07845 and REQ_RS06550 | -
rxn05176_c0: thiosulfate transport via ABC system | H2O [cytosol] + ATP [cytosol] + H2S2O3 [extracellular space] → ADP [cytosol] + Phosphate [cytosol] + H+ [cytosol] + H2S2O3 [cytosol] | several | 3.6.3.25, 7.3.2.d | (REQ_RS14470 and REQ_RS14460) or REQ_RS14445 | -
rxn08467_c0: FMNH2-dependent monooxygenase | O2 + FMNH2 + Isethionate → H2O + FMN + H+ + Sulfite + Glycolaldehyde | cytosol | 1.14.14.5 | REQ_RS13970 and REQ_RS07845 and REQ_RS07840 and REQ_RS06550 | -